Cell Wall/Membrane/Envelope Metabolism in an organism or community that the file does not name
Subsystem of SRR9220769.asm1 (Gibbons-Lab/2021_microbiome_course_data), a genome-scale metabolic model of an organism or community that the file does not name. It holds 5 reactions and 5 genes.
The model file names no subsystems; reactions are grouped by the subsystem or pathway that their identifiers have in BiGG, VMH, KEGG or MetaCyc, so a group may be only a fragment of its pathway.

1. Myo-inositol 1-phosphatase
   H2O + 1D-myo-Inositol 1-phosphate -> Myo-Inositol + Phosphate  (cytosol)
   Genes: k141_20_8

2. UDP-N-acetylglucosamine diphosphorylase
   N-Acetyl-D-glucosamine 1-phosphate + UTP + H+ -> Diphosphate + UDP-N-acetyl-D-glucosamine  (cytosol)
   Genes: k141_26_39

3. UDP-N-acetylglucosamine 1-carboxyvinyltransferase
   Phosphoenolpyruvate + UDP-N-acetyl-D-glucosamine -> Phosphate + UDP-N-acetyl-3-O-(1-carboxyvinyl)-D-glucosamine  (cytosol)
   Genes: k141_3_136 or k141_3_14

4. Diacylglycerol kinase
   ATP + 1,2-diacyl-sn-glycerol 3-phosphate (MRSA) -> ADP + H+ + Phosphatidic acid  (cytosol)
   Genes: k141_23_33

5. Phosphatidate phosphatase
   H2O + Phosphatidic acid -> 1,2-diacyl-sn-glycerol 3-phosphate (MRSA) + Phosphate  (cytosol)